PWY-8279 in an organism or community that the file does not name (part 1 of 2)
Subsystem of Mada85 (Talon-Jost/SynCom), a genome-scale metabolic model of an organism or community that the file does not name. It holds 85 reactions and 17 genes.

1. Butanoate:CoA ligase (AMP-forming) (rxn00873_c0), EC 6.2.1.2, 6.2.1.3
   ATP + CoA + Butyrate → PPi + H+ + AMP + Butyryl-CoA  (cytosol)
   Genes: gnl_DSMZ_unitig_0_quiver_consensus_1211454_1209952 or gnl_DSMZ_unitig_0_quiver_consensus_3286483_3284906 or gnl_DSMZ_unitig_0_quiver_consensus_3289985_3288405 or gnl_DSMZ_unitig_0_quiver_consensus_516706_518142 or gnl_DSMZ_unitig_0_quiver_consensus_912892_911357
   KEGG R01176; MetaNetX MNXR106852

2. Palmitate:CoA ligase (AMP-forming) (rxn00947_c0), EC 6.2.1.2, 6.2.1.3
   ATP + CoA + Palmitate → PPi + H+ + AMP + Palmitoyl-CoA  (cytosol)
   Genes: gnl_DSMZ_unitig_0_quiver_consensus_1211454_1209952 or gnl_DSMZ_unitig_0_quiver_consensus_3286483_3284906 or gnl_DSMZ_unitig_0_quiver_consensus_3289985_3288405 or gnl_DSMZ_unitig_0_quiver_consensus_516706_518142 or gnl_DSMZ_unitig_0_quiver_consensus_912892_911357
   KEGG R01280; MetaNetX MNXR99153

3. FACOAL140(ISO) (rxn05247_c0), EC 6.2.1.2, 6.2.1.3
   ATP + CoA + fa1 → PPi + AMP + fa1coa  (cytosol)
   Genes: gnl_DSMZ_unitig_0_quiver_consensus_1211454_1209952 or gnl_DSMZ_unitig_0_quiver_consensus_3286483_3284906 or gnl_DSMZ_unitig_0_quiver_consensus_3289985_3288405 or gnl_DSMZ_unitig_0_quiver_consensus_516706_518142 or gnl_DSMZ_unitig_0_quiver_consensus_912892_911357

4. FACOAL150(anteiso) (rxn05248_c0), EC 6.2.1.2, 6.2.1.3
   ATP + CoA + fa4 → PPi + AMP + fa4coa  (cytosol)
   Genes: gnl_DSMZ_unitig_0_quiver_consensus_1211454_1209952 or gnl_DSMZ_unitig_0_quiver_consensus_3286483_3284906 or gnl_DSMZ_unitig_0_quiver_consensus_3289985_3288405 or gnl_DSMZ_unitig_0_quiver_consensus_516706_518142 or gnl_DSMZ_unitig_0_quiver_consensus_912892_911357

5. FACOAL150(ISO) (rxn05249_c0), EC 6.2.1.2, 6.2.1.3
   ATP + CoA + fa3 → PPi + AMP + fa3coa  (cytosol)
   Genes: gnl_DSMZ_unitig_0_quiver_consensus_1211454_1209952 or gnl_DSMZ_unitig_0_quiver_consensus_3286483_3284906 or gnl_DSMZ_unitig_0_quiver_consensus_3289985_3288405 or gnl_DSMZ_unitig_0_quiver_consensus_516706_518142 or gnl_DSMZ_unitig_0_quiver_consensus_912892_911357

6. FACOAL160(ISO) (rxn05250_c0), EC 6.2.1.2, 6.2.1.3
   ATP + CoA + fa6 → PPi + AMP + fa6coa  (cytosol)
   Genes: gnl_DSMZ_unitig_0_quiver_consensus_1211454_1209952 or gnl_DSMZ_unitig_0_quiver_consensus_3286483_3284906 or gnl_DSMZ_unitig_0_quiver_consensus_3289985_3288405 or gnl_DSMZ_unitig_0_quiver_consensus_516706_518142 or gnl_DSMZ_unitig_0_quiver_consensus_912892_911357

7. FACOAL170(anteiso) (rxn05251_c0), EC 6.2.1.2, 6.2.1.3
   ATP + CoA + fa12 → PPi + AMP + fa12coa  (cytosol)
   Genes: gnl_DSMZ_unitig_0_quiver_consensus_1211454_1209952 or gnl_DSMZ_unitig_0_quiver_consensus_3286483_3284906 or gnl_DSMZ_unitig_0_quiver_consensus_3289985_3288405 or gnl_DSMZ_unitig_0_quiver_consensus_516706_518142 or gnl_DSMZ_unitig_0_quiver_consensus_912892_911357

8. FACOAL170(ISO) (rxn05252_c0), EC 6.2.1.2, 6.2.1.3
   ATP + CoA + fa11 → PPi + AMP + fa11coa  (cytosol)
   Genes: gnl_DSMZ_unitig_0_quiver_consensus_1211454_1209952 or gnl_DSMZ_unitig_0_quiver_consensus_3286483_3284906 or gnl_DSMZ_unitig_0_quiver_consensus_3289985_3288405 or gnl_DSMZ_unitig_0_quiver_consensus_516706_518142 or gnl_DSMZ_unitig_0_quiver_consensus_912892_911357

9. (3R)-3-Hydroxybutanoyl-[acyl-carrier-protein] hydro-lyase (rxn05329_c0), EC 4.2.1.59, 4.2.1.58, 4.2.1.60, 4.2.1.61
   (R)-3-Hydroxybutanoyl-[acyl-carrier protein] → H2O + But-2-enoyl-[acyl-carrier protein]  (cytosol)
   KEGG R04428; MetaNetX MNXR94886

10. 3-hydroxyacyl-[acyl-carrier-protein] dehydratase (n-C4:0) (rxn07981_c0), EC 4.2.1.59, 4.2.1.58, 4.2.1.60, 4.2.1.61
   (R)-3-Hydroxyacyl-[acyl-carrier protein] ⇌ H2O + But-2-enoyl-[acyl-carrier protein]  (cytosol)

11. (3R)-3-Hydroxybutanoyl-[acyl-carrier-protein] hydro-lyase (rxn05330_c0), EC 2.3.1.86
   D-3-Hydroxyhexanoyl-[acp] ⇌ H2O + (2E)-Hexenoyl-[acp]  (cytosol)
   Genes: gnl_DSMZ_unitig_0_quiver_consensus_1211454_1209952 or gnl_DSMZ_unitig_0_quiver_consensus_1603439_1601883 or gnl_DSMZ_unitig_0_quiver_consensus_230616_232151 or gnl_DSMZ_unitig_0_quiver_consensus_2468407_2469864 or gnl_DSMZ_unitig_0_quiver_consensus_3286444_3284924 or gnl_DSMZ_unitig_0_quiver_consensus_3290006_3288423 or gnl_DSMZ_unitig_0_quiver_consensus_516676_518130 or gnl_DSMZ_unitig_0_quiver_consensus_912853_911351
   KEGG R04954; MetaNetX MNXR94887

12. Hexanoyl-[acyl-carrier protein]:oxoacyl- and enoyl-reducing and thioester-hydrolysing) (rxn05357_c0), EC 2.3.1.86, 2.3.1.85
   H+ + NADPH + (2E)-Hexenoyl-[acp] → NADP + Hexanoyl-ACP  (cytosol)
   Genes: gnl_DSMZ_unitig_0_quiver_consensus_1211454_1209952 or gnl_DSMZ_unitig_0_quiver_consensus_1603439_1601883 or gnl_DSMZ_unitig_0_quiver_consensus_230616_232151 or gnl_DSMZ_unitig_0_quiver_consensus_2468407_2469864 or gnl_DSMZ_unitig_0_quiver_consensus_3286444_3284924 or gnl_DSMZ_unitig_0_quiver_consensus_3290006_3288423 or gnl_DSMZ_unitig_0_quiver_consensus_516676_518130 or gnl_DSMZ_unitig_0_quiver_consensus_912853_911351
   KEGG R04956; MetaNetX MNXR109247

13. hexanoyl-[acyl-carrier protein]:malonyl-[acyl-carrier-protein] C-acyltransferase (decarboxylating) (rxn05350_c0), EC 2.3.1.86
   H+ + Hexanoyl-ACP + Malonyl-acyl-carrierprotein- → CO2 + 3-oxooctanoyl-acp + ACP  (cytosol)
   Genes: gnl_DSMZ_unitig_0_quiver_consensus_1211454_1209952 or gnl_DSMZ_unitig_0_quiver_consensus_1603439_1601883 or gnl_DSMZ_unitig_0_quiver_consensus_1950703_1951665 or gnl_DSMZ_unitig_0_quiver_consensus_1952090_1953304 or gnl_DSMZ_unitig_0_quiver_consensus_230616_232151 or gnl_DSMZ_unitig_0_quiver_consensus_2468407_2469864 or gnl_DSMZ_unitig_0_quiver_consensus_3286444_3284924 or gnl_DSMZ_unitig_0_quiver_consensus_3290006_3288423 or gnl_DSMZ_unitig_0_quiver_consensus_516676_518130 or gnl_DSMZ_unitig_0_quiver_consensus_912853_911351
   KEGG R04957; MetaNetX MNXR109248

14. (3R)-3-Hydroxyoctanoyl-[acyl-carrier-protein]:NADP+ oxidoreductase (rxn05341_c0), EC 2.3.1.86
   NADP + (R)-3-Hydroxyoctanoyl-[acyl-carrier protein] ⇌ H+ + NADPH + 3-oxooctanoyl-acp  (cytosol)
   Genes: gnl_DSMZ_unitig_0_quiver_consensus_1211454_1209952 or gnl_DSMZ_unitig_0_quiver_consensus_1603439_1601883 or gnl_DSMZ_unitig_0_quiver_consensus_230616_232151 or gnl_DSMZ_unitig_0_quiver_consensus_2468407_2469864 or gnl_DSMZ_unitig_0_quiver_consensus_3286444_3284924 or gnl_DSMZ_unitig_0_quiver_consensus_3290006_3288423 or gnl_DSMZ_unitig_0_quiver_consensus_511825_511067 or gnl_DSMZ_unitig_0_quiver_consensus_516676_518130 or gnl_DSMZ_unitig_0_quiver_consensus_912853_911351
   KEGG R04536; MetaNetX MNXR94953

15. (3R)-3-Hydroxypalmitoyl-[acyl-carrier-protein] hydro-lyase (rxn05332_c0), EC 2.3.1.86
   R-3-hydroxypalmitoyl-acyl-carrierprotein- ⇌ H2O + (2E)-Hexadecenoyl-[acp]  (cytosol)
   Genes: gnl_DSMZ_unitig_0_quiver_consensus_1211454_1209952 or gnl_DSMZ_unitig_0_quiver_consensus_1603439_1601883 or gnl_DSMZ_unitig_0_quiver_consensus_230616_232151 or gnl_DSMZ_unitig_0_quiver_consensus_2468407_2469864 or gnl_DSMZ_unitig_0_quiver_consensus_3286444_3284924 or gnl_DSMZ_unitig_0_quiver_consensus_3290006_3288423 or gnl_DSMZ_unitig_0_quiver_consensus_516676_518130 or gnl_DSMZ_unitig_0_quiver_consensus_912853_911351
   KEGG R04544; MetaNetX MNXR94881

16. (3R)-3-Hydroxybutanoyl-[acyl-carrier-protein] hydro-lyase (rxn05334_c0), EC 2.3.1.86
   (R)-3-Hydroxyoctanoyl-[acyl-carrier protein] → H2O + (2E)-Octenoyl-[acp]  (cytosol)
   Genes: gnl_DSMZ_unitig_0_quiver_consensus_1211454_1209952 or gnl_DSMZ_unitig_0_quiver_consensus_1603439_1601883 or gnl_DSMZ_unitig_0_quiver_consensus_230616_232151 or gnl_DSMZ_unitig_0_quiver_consensus_2468407_2469864 or gnl_DSMZ_unitig_0_quiver_consensus_3286444_3284924 or gnl_DSMZ_unitig_0_quiver_consensus_3290006_3288423 or gnl_DSMZ_unitig_0_quiver_consensus_516676_518130 or gnl_DSMZ_unitig_0_quiver_consensus_912853_911351
   KEGG R04537; MetaNetX MNXR94888

17. Octanoyl-[acyl-carrier protein]:malonyl-CoA C-acyltransferase(decarboxylating, oxoacyl- and enoyl-reducing and thioester-hydrolysing) (rxn05352_c0), EC 2.3.1.86, 2.3.1.85
   H+ + NADPH + (2E)-Octenoyl-[acp] → NADP + Octanoyl-ACP  (cytosol)
   Genes: gnl_DSMZ_unitig_0_quiver_consensus_1211454_1209952 or gnl_DSMZ_unitig_0_quiver_consensus_1603439_1601883 or gnl_DSMZ_unitig_0_quiver_consensus_230616_232151 or gnl_DSMZ_unitig_0_quiver_consensus_2468407_2469864 or gnl_DSMZ_unitig_0_quiver_consensus_3286444_3284924 or gnl_DSMZ_unitig_0_quiver_consensus_3290006_3288423 or gnl_DSMZ_unitig_0_quiver_consensus_516676_518130 or gnl_DSMZ_unitig_0_quiver_consensus_912853_911351
   KEGG R04959; MetaNetX MNXR109250

18. Octanoyl-[acyl-carrier protein]:malonyl-[acyl-carrier-protein] C-acyltransferase (decarboxylating) (rxn05343_c0), EC 2.3.1.86
   H+ + Octanoyl-ACP + Malonyl-acyl-carrierprotein- → CO2 + 3-oxodecanoyl-acp + ACP  (cytosol)
   Genes: gnl_DSMZ_unitig_0_quiver_consensus_1211454_1209952 or gnl_DSMZ_unitig_0_quiver_consensus_1603439_1601883 or gnl_DSMZ_unitig_0_quiver_consensus_1950703_1951665 or gnl_DSMZ_unitig_0_quiver_consensus_1952090_1953304 or gnl_DSMZ_unitig_0_quiver_consensus_230616_232151 or gnl_DSMZ_unitig_0_quiver_consensus_2468407_2469864 or gnl_DSMZ_unitig_0_quiver_consensus_3286444_3284924 or gnl_DSMZ_unitig_0_quiver_consensus_3290006_3288423 or gnl_DSMZ_unitig_0_quiver_consensus_516676_518130 or gnl_DSMZ_unitig_0_quiver_consensus_912853_911351
   KEGG R04960; MetaNetX MNXR109251

19. (3R)-3-Hydroxydecanoyl-[acyl-carrier-protein]:NADP+ oxidoreductase (rxn05338_c0), EC 2.3.1.86
   H+ + NADPH + 3-oxodecanoyl-acp → NADP + (R)-3-Hydroxydecanoyl-[acyl-carrier protein]  (cytosol)
   Genes: gnl_DSMZ_unitig_0_quiver_consensus_1211454_1209952 or gnl_DSMZ_unitig_0_quiver_consensus_1603439_1601883 or gnl_DSMZ_unitig_0_quiver_consensus_230616_232151 or gnl_DSMZ_unitig_0_quiver_consensus_2468407_2469864 or gnl_DSMZ_unitig_0_quiver_consensus_3286444_3284924 or gnl_DSMZ_unitig_0_quiver_consensus_3290006_3288423 or gnl_DSMZ_unitig_0_quiver_consensus_511825_511067 or gnl_DSMZ_unitig_0_quiver_consensus_516676_518130 or gnl_DSMZ_unitig_0_quiver_consensus_912853_911351
   KEGG R04534; MetaNetX MNXR94941

20. (3R)-3-Hydroxybutanoyl-[acyl-carrier-protein] hydro-lyase (rxn05333_c0), EC 2.3.1.86
   (R)-3-Hydroxydecanoyl-[acyl-carrier protein] ⇌ H2O + (2E)-Decenoyl-[acp]  (cytosol)
   Genes: gnl_DSMZ_unitig_0_quiver_consensus_1211454_1209952 or gnl_DSMZ_unitig_0_quiver_consensus_1603439_1601883 or gnl_DSMZ_unitig_0_quiver_consensus_230616_232151 or gnl_DSMZ_unitig_0_quiver_consensus_2468407_2469864 or gnl_DSMZ_unitig_0_quiver_consensus_3286444_3284924 or gnl_DSMZ_unitig_0_quiver_consensus_3290006_3288423 or gnl_DSMZ_unitig_0_quiver_consensus_516676_518130 or gnl_DSMZ_unitig_0_quiver_consensus_912853_911351
   KEGG R04535; MetaNetX MNXR94876

21. fatty-acyl-ACP hydrolase (rxn08438_c0), EC 3.1.2.14
   H2O + Octanoyl-ACP → H+ + ACP + octanoate  (cytosol)
   KEGG R08157; MetaNetX MNXR111734

22. octanoyl-CoA ligase (rxn09444_c0), EC 6.2.1.2, 6.2.1.3
   ATP + CoA + octanoate → PPi + H+ + AMP + Octanoyl-CoA  (cytosol)
   Genes: gnl_DSMZ_unitig_0_quiver_consensus_1211454_1209952 or gnl_DSMZ_unitig_0_quiver_consensus_3286483_3284906 or gnl_DSMZ_unitig_0_quiver_consensus_3289985_3288405 or gnl_DSMZ_unitig_0_quiver_consensus_516706_518142 or gnl_DSMZ_unitig_0_quiver_consensus_912892_911357
   MetaNetX MNXR99205

23. (3R)-3-Hydroxypalmitoyl-[acyl-carrier-protein] hydro-lyase (rxn05335_c0), EC 2.3.1.86
   HMA ⇌ H2O + (2E)-Tetradecenoyl-[acp]  (cytosol)
   Genes: gnl_DSMZ_unitig_0_quiver_consensus_1211454_1209952 or gnl_DSMZ_unitig_0_quiver_consensus_1603439_1601883 or gnl_DSMZ_unitig_0_quiver_consensus_230616_232151 or gnl_DSMZ_unitig_0_quiver_consensus_2468407_2469864 or gnl_DSMZ_unitig_0_quiver_consensus_3286444_3284924 or gnl_DSMZ_unitig_0_quiver_consensus_3290006_3288423 or gnl_DSMZ_unitig_0_quiver_consensus_516676_518130 or gnl_DSMZ_unitig_0_quiver_consensus_912853_911351
   KEGG R04568; MetaNetX MNXR94879

24. (3R)-3-Hydroxypalmitoyl-[acyl-carrier-protein]:NADP+ oxidoreductase (rxn05336_c0), EC 2.3.1.86
   NADP + R-3-hydroxypalmitoyl-acyl-carrierprotein- ⇌ H+ + NADPH + 3-oxohexadecanoyl-acp  (cytosol)
   Genes: gnl_DSMZ_unitig_0_quiver_consensus_1211454_1209952 or gnl_DSMZ_unitig_0_quiver_consensus_1603439_1601883 or gnl_DSMZ_unitig_0_quiver_consensus_230616_232151 or gnl_DSMZ_unitig_0_quiver_consensus_2468407_2469864 or gnl_DSMZ_unitig_0_quiver_consensus_3286444_3284924 or gnl_DSMZ_unitig_0_quiver_consensus_3290006_3288423 or gnl_DSMZ_unitig_0_quiver_consensus_511825_511067 or gnl_DSMZ_unitig_0_quiver_consensus_516676_518130 or gnl_DSMZ_unitig_0_quiver_consensus_912853_911351
   KEGG R04543; MetaNetX MNXR94946

25. (3R)-3-Hydroxyhexanoyl-[acyl-carrier-protein]:NADP+ oxidoreductase (rxn05337_c0), EC 2.3.1.86
   NADP + D-3-Hydroxyhexanoyl-[acp] ⇌ H+ + NADPH + 3-Oxohexanoyl-[acp]  (cytosol)
   Genes: gnl_DSMZ_unitig_0_quiver_consensus_1211454_1209952 or gnl_DSMZ_unitig_0_quiver_consensus_1603439_1601883 or gnl_DSMZ_unitig_0_quiver_consensus_230616_232151 or gnl_DSMZ_unitig_0_quiver_consensus_2468407_2469864 or gnl_DSMZ_unitig_0_quiver_consensus_3286444_3284924 or gnl_DSMZ_unitig_0_quiver_consensus_3290006_3288423 or gnl_DSMZ_unitig_0_quiver_consensus_511825_511067 or gnl_DSMZ_unitig_0_quiver_consensus_516676_518130 or gnl_DSMZ_unitig_0_quiver_consensus_912853_911351
   KEGG R04953; MetaNetX MNXR94952

26. (3R)-3-Hydroxybutanoyl-[acyl-carrier protein]:NADP+ oxidoreductase (rxn05339_c0), EC 2.3.1.86
   NADP + (R)-3-Hydroxybutanoyl-[acyl-carrier protein] ⇌ H+ + NADPH + Acetoacetyl-ACP  (cytosol)
   Genes: gnl_DSMZ_unitig_0_quiver_consensus_1211454_1209952 or gnl_DSMZ_unitig_0_quiver_consensus_1603439_1601883 or gnl_DSMZ_unitig_0_quiver_consensus_230616_232151 or gnl_DSMZ_unitig_0_quiver_consensus_2468407_2469864 or gnl_DSMZ_unitig_0_quiver_consensus_3286444_3284924 or gnl_DSMZ_unitig_0_quiver_consensus_3290006_3288423 or gnl_DSMZ_unitig_0_quiver_consensus_511825_511067 or gnl_DSMZ_unitig_0_quiver_consensus_516676_518130 or gnl_DSMZ_unitig_0_quiver_consensus_912853_911351
   KEGG R04533; MetaNetX MNXR94951

27. (3R)-3-Hydroxydodecanoyl-[acyl-carrier-protein]:NADP+ oxidoreductase (rxn05340_c0), EC 2.3.1.86
   NADP + D-3-Hydroxydodecanoyl-[acp] ⇌ H+ + NADPH + 3-oxododecanoyl-acp  (cytosol)
   Genes: gnl_DSMZ_unitig_0_quiver_consensus_1211454_1209952 or gnl_DSMZ_unitig_0_quiver_consensus_1603439_1601883 or gnl_DSMZ_unitig_0_quiver_consensus_230616_232151 or gnl_DSMZ_unitig_0_quiver_consensus_2468407_2469864 or gnl_DSMZ_unitig_0_quiver_consensus_3286444_3284924 or gnl_DSMZ_unitig_0_quiver_consensus_3290006_3288423 or gnl_DSMZ_unitig_0_quiver_consensus_511825_511067 or gnl_DSMZ_unitig_0_quiver_consensus_516676_518130 or gnl_DSMZ_unitig_0_quiver_consensus_912853_911351
   KEGG R04964; MetaNetX MNXR94942

28. (3R)-3-Hydroxytetradecanoyl-[acyl-carrier-protein]:NADP+ oxidoreductase (rxn05342_c0), EC 2.3.1.86
   NADP + HMA ⇌ H+ + NADPH + 3-oxotetradecanoyl-acp  (cytosol)
   Genes: gnl_DSMZ_unitig_0_quiver_consensus_1211454_1209952 or gnl_DSMZ_unitig_0_quiver_consensus_1603439_1601883 or gnl_DSMZ_unitig_0_quiver_consensus_230616_232151 or gnl_DSMZ_unitig_0_quiver_consensus_2468407_2469864 or gnl_DSMZ_unitig_0_quiver_consensus_3286444_3284924 or gnl_DSMZ_unitig_0_quiver_consensus_3290006_3288423 or gnl_DSMZ_unitig_0_quiver_consensus_511825_511067 or gnl_DSMZ_unitig_0_quiver_consensus_516676_518130 or gnl_DSMZ_unitig_0_quiver_consensus_912853_911351
   KEGG R04566; MetaNetX MNXR94944

29. Tetradecanoyl-[acyl-carrier protein]:malonyl-[acyl-carrier-protein] C-acyltransferase (decarboxylating) (rxn05344_c0), EC 2.3.1.86
   H+ + Myristoyl-ACP + Malonyl-acyl-carrierprotein- → CO2 + 3-oxohexadecanoyl-acp + ACP  (cytosol)
   Genes: gnl_DSMZ_unitig_0_quiver_consensus_1211454_1209952 or gnl_DSMZ_unitig_0_quiver_consensus_1603439_1601883 or gnl_DSMZ_unitig_0_quiver_consensus_1950703_1951665 or gnl_DSMZ_unitig_0_quiver_consensus_1952090_1953304 or gnl_DSMZ_unitig_0_quiver_consensus_230616_232151 or gnl_DSMZ_unitig_0_quiver_consensus_2468407_2469864 or gnl_DSMZ_unitig_0_quiver_consensus_3286444_3284924 or gnl_DSMZ_unitig_0_quiver_consensus_3290006_3288423 or gnl_DSMZ_unitig_0_quiver_consensus_516676_518130 or gnl_DSMZ_unitig_0_quiver_consensus_912853_911351
   KEGG R04968; MetaNetX MNXR109257

30. butyryl-[acyl-carrier protein]:malonyl-[acyl-carrier-protein] C-acyltransferase (decarboxylating) (rxn05346_c0), EC 2.3.1.86
   H+ + Butyryl-ACP + Malonyl-acyl-carrierprotein- → CO2 + 3-Oxohexanoyl-[acp] + ACP  (cytosol)
   Genes: gnl_DSMZ_unitig_0_quiver_consensus_1211454_1209952 or gnl_DSMZ_unitig_0_quiver_consensus_1603439_1601883 or gnl_DSMZ_unitig_0_quiver_consensus_1950703_1951665 or gnl_DSMZ_unitig_0_quiver_consensus_1952090_1953304 or gnl_DSMZ_unitig_0_quiver_consensus_230616_232151 or gnl_DSMZ_unitig_0_quiver_consensus_2468407_2469864 or gnl_DSMZ_unitig_0_quiver_consensus_3286444_3284924 or gnl_DSMZ_unitig_0_quiver_consensus_3290006_3288423 or gnl_DSMZ_unitig_0_quiver_consensus_516676_518130 or gnl_DSMZ_unitig_0_quiver_consensus_912853_911351
   KEGG R04952; MetaNetX MNXR109245

31. Decanoyl-[acyl-carrier protein]:malonyl-[acyl-carrier-protein] C-acyltransferase (decarboxylating) (rxn05348_c0), EC 2.3.1.86
   H+ + Decanoyl-ACP + Malonyl-acyl-carrierprotein- → CO2 + 3-oxododecanoyl-acp + ACP  (cytosol)
   Genes: gnl_DSMZ_unitig_0_quiver_consensus_1211454_1209952 or gnl_DSMZ_unitig_0_quiver_consensus_1603439_1601883 or gnl_DSMZ_unitig_0_quiver_consensus_1950703_1951665 or gnl_DSMZ_unitig_0_quiver_consensus_1952090_1953304 or gnl_DSMZ_unitig_0_quiver_consensus_230616_232151 or gnl_DSMZ_unitig_0_quiver_consensus_2468407_2469864 or gnl_DSMZ_unitig_0_quiver_consensus_3286444_3284924 or gnl_DSMZ_unitig_0_quiver_consensus_3290006_3288423 or gnl_DSMZ_unitig_0_quiver_consensus_516676_518130 or gnl_DSMZ_unitig_0_quiver_consensus_912853_911351
   KEGG R04963; MetaNetX MNXR109254

32. Dodecanoyl-[acyl-carrier protein]: malonyl-CoA C-acyltransferase(decarboxylating, oxoacyl- and enoyl-reducing and thioester-hydrolysing) (rxn05355_c0), EC 2.3.1.86, 2.3.1.85
   H+ + NADPH + (2E)-Dodecenoyl-[acp] → NADP + Dodecanoyl-ACP  (cytosol)
   Genes: gnl_DSMZ_unitig_0_quiver_consensus_1211454_1209952 or gnl_DSMZ_unitig_0_quiver_consensus_1603439_1601883 or gnl_DSMZ_unitig_0_quiver_consensus_230616_232151 or gnl_DSMZ_unitig_0_quiver_consensus_2468407_2469864 or gnl_DSMZ_unitig_0_quiver_consensus_3286444_3284924 or gnl_DSMZ_unitig_0_quiver_consensus_3290006_3288423 or gnl_DSMZ_unitig_0_quiver_consensus_516676_518130 or gnl_DSMZ_unitig_0_quiver_consensus_912853_911351
   KEGG R04725; MetaNetX MNXR109081

33. dodecanoyl-[acyl-carrier-protein]:malonyl-[acyl-carrier-protein] C-acyltransferase (decarboxylating) (rxn05345_c0), EC 2.3.1.86
   H+ + Dodecanoyl-ACP + Malonyl-acyl-carrierprotein- → CO2 + 3-oxotetradecanoyl-acp + ACP  (cytosol)
   Genes: gnl_DSMZ_unitig_0_quiver_consensus_1211454_1209952 or gnl_DSMZ_unitig_0_quiver_consensus_1603439_1601883 or gnl_DSMZ_unitig_0_quiver_consensus_1950703_1951665 or gnl_DSMZ_unitig_0_quiver_consensus_1952090_1953304 or gnl_DSMZ_unitig_0_quiver_consensus_230616_232151 or gnl_DSMZ_unitig_0_quiver_consensus_2468407_2469864 or gnl_DSMZ_unitig_0_quiver_consensus_3286444_3284924 or gnl_DSMZ_unitig_0_quiver_consensus_3290006_3288423 or gnl_DSMZ_unitig_0_quiver_consensus_516676_518130 or gnl_DSMZ_unitig_0_quiver_consensus_912853_911351
   KEGG R04726; MetaNetX MNXR109082